A KEGG organism pathway
Organism: Streptomyces sp. 11-1-2 (Prokaryotes > Bacteria > Actinomycetota > Streptomyces)
Derived from the reference map by orthology, which does not show that the pathway is active here.
Only part of this genome's gene assignments is listed here.

Reactions:
(R)-2-Methylmalate <=> 2-Methylmaleate. (R)-2-Methylmalate <=> 2-Methylmaleate + H2O (R03896, EC 4.2.1.35). Catalysed by 3-isopropylmalate/(R)-2-methylmalate dehydratase large subunit: leuC (CGL27_32760); 3-isopropylmalate/(R)-2-methylmalate dehydratase small subunit: leuD (CGL27_32765).
2-Methylmaleate <=> D-erythro-3-Methylmalate. 2-Methylmaleate + H2O <=> D-erythro-3-Methylmalate (R03898, EC 4.2.1.35). Catalysed by 3-isopropylmalate/(R)-2-methylmalate dehydratase large subunit: leuC; 3-isopropylmalate/(R)-2-methylmalate dehydratase small subunit: leuD.
Itaconyl-CoA <=> Itaconate. Succinyl-CoA + Itaconate <=> Succinate + Itaconyl-CoA (R02407, EC 2.8.3.-). Catalysed by itaconate CoA-transferase: CGL27_10220, CGL27_46130.
(S)-2-Methylmalate <=> (3S)-Citramalyl-CoA. Succinyl-CoA + (S)-2-Methylmalate <=> Succinate + (3S)-Citramalyl-CoA (R03154, EC 2.8.3.22). Catalysed by itaconate CoA-transferase: CGL27_10220, CGL27_46130.

This pathway is C5-Branched dibasic acid metabolism - Streptomyces sp. 11-1-2.
KEGG pathway strq00660
Class: Metabolism > Carbohydrate metabolism
